Lactobacillus gasseri SJ-9E-US (Tjmoutinho/Lactobacillus): Propanoate metabolism
Organism: Lactobacillus gasseri
6 reactions and 9 genes.
The model file names no subsystems; reactions are grouped by the subsystem or pathway that their identifiers have in BiGG, VMH, KEGG or MetaCyc, so a group may be only a fragment of its pathway.

reaction | equation | compartment | EC | gene rule | PMID
(S)-2-Methyl-3-oxopropanoyl-CoA:pyruvate carboxyltransferase | Pyruvate + D-methylmalonyl-CoA ⇌ Oxaloacetate + Propionyl-CoA | cytosol | 2.1.3.1 | 575603_._3_._peg_._512 | -
Malonyl-CoA:pyruvate carboxytransferase | Pyruvate + Malonyl-CoA ⇌ Acetyl-CoA + Oxaloacetate | cytosol | 2.1.3.1 | 575603_._3_._peg_._512 | -
propanoyl-CoA:phosphate propanoyltransferase | Phosphate + Propionyl-CoA ⇌ CoA + Propionyl phosphate | cytosol | 2.3.1.-, 2.3.1.222, 2.3.1.8 | 575603_._3_._peg_._716 | -
ATP:propanoate phosphotransferase | ATP + Propionate ⇌ ADP + Propionyl phosphate | cytosol | 2.7.2.1, 2.7.2.15 | 575603_._3_._peg_._688 or 575603_._3_._peg_._956 | -
3-oxopropanoate:NADP+ oxidoreductase (CoA-malonylating) | NADP + CoA + 3-Oxopropanoate ⇌ NADPH + H+ + Malonyl-CoA | cytosol | 1.2.1.-, 1.2.1.18, 1.2.1.75 | 575603_._3_._peg_._499 | -
2-Hydroxybutyrate:NAD+ oxidoreductase | NAD + 2-Hydroxybutyrate ⇌ NADH + H+ + 2-Oxobutyrate | cytosol | 1.1.1.27 | 575603_._3_._peg_._1116 or 575603_._3_._peg_._1413 or 575603_._3_._peg_._267 or 575603_._3_._peg_._919 | -